Path2Models BMID000000141769: Pentose and glucuronate interconversions
Organism: Acetobacter pasteurianus IFO 3283-32
4 reactions and 4 genes.
The model assigns no subsystems; reactions are grouped by the KEGG pathway of their KEGG reaction, so a group may be only a fragment of its pathway. Arrows are two-way because the pipeline did not curate directions.

1. D-Ribulose-5-phosphate 3-epimerase, EC 5.1.3.1
   D-xylulose 5-phosphate(2-) ⇌ D-ribulose 5-phosphate(2-)  (intracellular)
   Genes: APA32_08750
   KEGG R01529

2. UTP:alpha-D-glucose-1-phosphate uridylyltransferase, EC 2.7.7.9
   H(+) + diphosphate(3-) + UDP-D-glucose(2-) ⇌ H(+) + UTP (3-) + alpha-D-glucose 1-phosphate(2-)  (intracellular)
   Genes: APA32_11170
   KEGG R00289

3. UDP-glucose:NAD+ 6-oxidoreductase, EC 1.1.1.22
   H2O + UDP-D-glucose(2-) + 2 NAD(+) ⇌ 3 H(+) + 2 NADH(2-) + UDP-alpha-D-glucuronate(3-)  (intracellular)
   Genes: APA32_17690
   KEGG R00286

4. D-Mannonate:NAD+ 5-oxidoreductase, EC 1.1.1.57
   H(+) + NADH(2-) + D-fructuronate ⇌ D-mannonate + NAD(+)  (intracellular)
   Genes: APA32_40070
   KEGG R02454